Organism: Bos taurus
Category: Metabolic

Description
Phosphatidylethanolamines (PE) are a class of phospholipids that incorporate a phosphoric acid headgroup into a diacylglycerol backbone. They are the second most abundant phospholipid in eukaryotic cell membranes, and contrary to phosphatidylcholine, it is concentrated with phosphatidylserine in the cell membrane's inner leaflet. In the visualization, all enzymes that are dark green in colour are membrane-localized. The first pathway synthesizes phosphatidylethanolamine from ethanolamine via the Kennedy pathway. First, the cytosol-localized enzyme choline/ethanolamine kinase catalyzes the conversion of choline into phosphocholine. Second, choline-phosphate cytidylyltransferase, localized to the endoplasmic reticulum membrane, catalyzes the conversion of phosphocholine to CDP-choline. Last, choline/ethanolaminephosphotransferase catalyzes phosphatidylcholine biosynthesis from CDP-choline. It requires either magnesium or manganese ions as cofactors. Phosphatidylethanolamine is also synthesized from phosphatidylserine at the mitochondrial inner membrane by phosphatidylserine decarboxylase. Phosphatidylserine, itself, is synthesized using a base-exchange reaction with phosphatidylcholine. This reaction is catalyzed by phosphatidylserine synthase which is located in the endoplasmic reticulum membrane.

Reactions
1. PC(20:1(11Z)/22:0) + L-Serine => PS(20:1(11Z)/22:0) + Choline; catalyst: Phosphatidylserine synthase 1 (PTDSS1); EC 2.7.8.-
2. Transport: PS(20:1(11Z)/22:0) [Endoplasmic Reticulum Membrane] => PS(20:1(11Z)/22:0) [Mitochondrial Inner Membrane]
3. PS(20:1(11Z)/22:0) => Carbon dioxide + PE(20:1(11Z)/22:0); catalyst: Phosphatidylserine decarboxylase proenzyme, mitochondrial (PISD)
4. Transport: PE(20:1(11Z)/22:0) [Endoplasmic Reticulum Membrane] => PE(20:1(11Z)/22:0) [Mitochondrial Inner Membrane]
5. Ethanolamine + Adenosine triphosphate => Adenosine diphosphate + Hydrogen Ion + O-Phosphoethanolamine; catalyst: Choline kinase alpha (CHKA); EC 2.7.1.82
6. Cytidine triphosphate + O-Phosphoethanolamine => CDP-Ethanolamine + Pyrophosphate; catalyst: Ethanolamine-phosphate cytidylyltransferase (PCYT2); EC 2.7.7.14
7. DG(20:1(11Z)/22:0/0:0) + CDP-Ethanolamine => Cytidine monophosphate + PE(20:1(11Z)/22:0); catalyst: Ethanolaminephosphotransferase 1 (SELENOI)

Linked pathways
Phosphatidylcholine Biosynthesis via PC(20:1(11Z)/22:0)

Proteins
Phosphatidylserine decarboxylase proenzyme, mitochondrial (PISD, Q58DH2); Ethanolamine-phosphate cytidylyltransferase (PCYT2, Q5EA75); Choline kinase alpha (CHKA, F1MI39); Phosphatidylserine synthase 1 (PTDSS1, Q2KHY9); Ethanolaminephosphotransferase 1 (SELENOI, Q17QM4)

Metabolites
Adenosine diphosphate; Adenosine triphosphate; CDP-Ethanolamine; Carbon dioxide; Choline; Cytidine monophosphate; Cytidine triphosphate; DG(20:1(11Z)/22:0/0:0); Ethanolamine; Hydrogen Ion; L-Serine; O-Phosphoethanolamine; PC(20:1(11Z)/22:0); PE(20:1(11Z)/22:0); PS(20:1(11Z)/22:0); Pyrophosphate

Pathway: Phosphatidylethanolamine Biosynthesis PE(20:1(11Z)/22:0) (SMP0082544, PW083562)